Riboflavin metabolism in Staphylococcus aureus (strain TCH60)
Subsystem of Path2Models BMID000000142816, a genome-scale metabolic model of Staphylococcus aureus (strain TCH60). It holds 11 reactions and 6 genes.
The model assigns no subsystems; reactions are grouped by the KEGG pathway of their KEGG reaction, so a group may be only a fragment of its pathway. Arrows are two-way because the pipeline did not curate directions.

1. ATP:FMN adenylyltransferase (MNXR55426_i), EC 2.7.7.2
   H(+) + ATP + flavin mononucleotide <=> diphosphate(3-) + FAD  (intracellular)
   Genes: HMPREF0772_11957
   KEGG R00161

2. GTP 7,8-8,9-dihydrolase (diphosphate-forming) (MNXR2835_i), EC 3.5.4.25
   3 H2O + GTP <=> 2 H(+) + diphosphate(3-) + formate + 2,5-diamino-4-hydroxy-6-(5-phosphonatoribosylamino)pyrimidine(3-)  (intracellular)
   Genes: HMPREF0772_11385
   KEGG R00425

3. 2,5-Diamino-6-hydroxy-4-(5-phosphoribosylamino)-pyrimidine 2-aminohydrolase (MNXR1583_i), EC 3.5.4.26
   H(+) + H2O + 2,5-diamino-4-hydroxy-6-(5-phosphonatoribosylamino)pyrimidine(3-) <=> NH4(+) + 5-amino-6-(5-phospho-D-ribosylamino)uracil  (intracellular)
   Genes: HMPREF0772_11383
   KEGG R03459

4. 5-amino-6-(5-phosphoribitylamino)uracil:NADP+ 1'-oxidoreductase (MNXR745_i), EC 1.1.1.193
   H(+) + 5-amino-6-(5-phospho-D-ribosylamino)uracil + NADPH <=> 5-amino-6-(5-phospho-D-ribitylamino)uracil + NADP(+)  (intracellular)
   Genes: HMPREF0772_11383
   KEGG R03458

5. FMNH2:NADP+ oxidoreductase (MNXR55424_i), EC 1.5.1.-, 1.5.1.29, 1.5.1.38, 1.5.1.39
   2 H(+) + flavin mononucleotide + NADPH <=> FMNH2 + NADP(+)  (intracellular)
   Genes: HMPREF0772_10155
   KEGG R05706

6. FMNH2:NAD+ oxidoreductase (MNXR55427_i), EC 1.5.1.-, 1.5.1.29, 1.5.1.39, 1.5.1.41, 1.5.1.42
   2 H(+) + NADH(2-) + flavin mononucleotide <=> FMNH2 + NAD(+)  (intracellular)
   Genes: HMPREF0772_10155
   KEGG R05705

7. D-ribulose 5-phosphate formate-lyase (L-3,4-dihydroxybutan-2-one 4-phosphate-forming) (MNXR55201_i), EC 4.1.99.12
   H(+) + 1-deoxy-L-glycero-tetrulose 4-phosphate + formate <=> D-ribulose 5-phosphate(2-)  (intracellular)
   Genes: HMPREF0772_11385
   KEGG R07281

8. ATP:riboflavin 5'-phosphotransferase (MNXR55877_i), EC 2.7.1.26
   H(+) + flavin mononucleotide + ADP <=> riboflavin + ATP  (intracellular)
   Genes: HMPREF0772_11957
   KEGG R00549

9. 6,7-Dimethyl-8-(1-D-ribityl)lumazine:6,7-dimethyl-8-(1-D-ribityl)lumazine 2,3-butanediyltransferase (MNXR4584_i), EC 2.5.1.9
   H(+) + riboflavin + 5-amino-6-(D-ribitylamino)uracil <=> H(+) + 2 6,7-dimethyl-8-(1-D-ribityl)lumazine  (intracellular)
   Genes: HMPREF0772_11384
   KEGG R00066

10. 5-amino-6-(D-ribitylamino)uracil butanedionetransferase (MNXR55878_i), EC 2.5.1.78, 2.5.1.9
   H(+) + 6,7-dimethyl-8-(1-D-ribityl)lumazine + 2 H2O + phosphate <=> H(+) + 1-deoxy-L-glycero-tetrulose 4-phosphate + 5-amino-6-(D-ribitylamino)uracil  (intracellular)
   Genes: HMPREF0772_11386
   KEGG R04457

11. CTP:riboflavin 5'-phosphotransferase (MNXR57281_i), EC 2.7.1.161
   H(+) + CDP + flavin mononucleotide <=> riboflavin + CTP(3-)  (intracellular)
   Genes: HMPREF0772_11957
   KEGG R08574

Genes: HMPREF0772_11385, HMPREF0772_11957, HMPREF0772_11383, HMPREF0772_11386, HMPREF0772_11384, HMPREF0772_10155